fatty acid elongation -- saturated in Fusobacterium periodonticum
Subsystem of Generated by homology with MetaCyc database (JunGeng/Microbiota-D3), a genome-scale metabolic model of Fusobacterium periodonticum. It holds 3 reactions and 3 genes.

reaction | equation | compartment | EC | gene rule | PMID
3-OXOACYL-ACP-REDUCT-RXN: NADPH-dependent beta-ketoacyl reductase;(3R)-3-hydroxyacyl-[acyl-carrier protein]:NADP+ oxidoreductase;3-oxoacyl-[ACP] reductase | 3-Oxoacyl-[acyl-carrier protein] + NADPH + H+ → NADP+ + (R)-3-Hydroxyacyl-[acyl-carrier protein] | system | 2.3.1.86, 2.3.1.85, 1.1.1.100 | WP_008793777.1 | -
3-HYDROXYDECANOYL-ACP-DEHYDR-RXN: (3R)-3-hydroxyacyl-[acyl-carrier protein] dehydratase;3-hydroxyacyl-[acp] dehydratase;(R)3-hydroxyacyl-[acp]-[acyl-carrier protein]hydro-lyase (trans-Delta2-enoyl-[acyl-carrier-protein]-forming) | (R)-3-Hydroxyacyl-[acyl-carrier protein] → trans-2,3-Dehydroacyl-[acyl-carrier protein] + H2O | system | 2.3.1.86, 2.3.1.85, 4.2.1.59 | WP_008793210.1 | -
ENOYL-ACP-REDUCT-NADH-RXN: enoyl-[acyl-carrier-protein] reductase (NADH);2,3,4-saturated-fatty-acid-[acp] reductase;2,3,4-saturated fatty acyl-[acp]:NAD+ oxidoreductase | NADH + H+ + trans-2,3-Dehydroacyl-[acyl-carrier protein] → NAD+ + Saturated-Fatty-Acyl-ACPs | system | 1.3.1.9 | WP_035467844.1 | -